One subsystem of iJO1366 (dn8-bit/Muacc), a genome-scale metabolic model of Escherichia coli str. K-12 substr. MG1655: 52 reactions and 99 genes.

1. formate dehydrogenase (quinone-8) (periplasm), EC 1.2.2.1
   2 H+ [cytoplasm] + Formate [periplasm] + Ubiquinone-8 [cytoplasm] -> Ubiquinol-8 [cytoplasm] + CO2 [periplasm] + H+ [periplasm]
   Genes: ((fdoI and fdoH) and fdoG) or ((fdnG and fdnH) and fdnI)

2. glycerol-3-phosphate dehydrogenase (ubiquinone-8), EC 1.1.99.5
   Ubiquinone-8 + Glycerol 3-phosphate -> Ubiquinol-8 + Dihydroxyacetone phosphate  (cytoplasm)
   Genes: ((glpA and glpB) and glpC) or glpD

3. NADH dehydrogenase (ubiquinone-8 ), EC 1.6.5.3
   H+ + NADH + Ubiquinone-8 -> NAD+ + Ubiquinol-8  (cytoplasm)
   Genes: ndh

4. hydrogenase (ubiquinone-8: 2 protons) (periplasm), EC 1.18.99.1
   2 H+ [cytoplasm] + Ubiquinone-8 [cytoplasm] + H2 [cytoplasm] -> Ubiquinol-8 [cytoplasm] + 2 H+ [periplasm]
   Genes: (((hyaA and hyaB) and hyaC) or (((hybC and hybB) and hybA) and hybO)) or (((((hycG and hycF) and hycE) and hycD) and hycC) and hycB)

5. gamma-butyrobetainyl-CoA: carnitine CoA transferase, EC 2.8.3.21
   L-Carnitine + gamma-butyrobetainyl-CoA <-> gamma-butyrobetaine + L-Carnitinyl-CoA  (cytoplasm)
   Genes: caiB

6. carnitine-CoA racemase, EC 5.1.1
   L-Carnitinyl-CoA <-> D-carnitinyl-CoA  (cytoplasm)
   Genes: caiD

7. Carnityl-CoA dehydratse, EC 4.2.1.149
   L-Carnitinyl-CoA <-> crotonobetainyl-CoA + H2O  (cytoplasm)
   Genes: caiD

8. crotonobetainyl-CoA: carnitine CoA transferase, EC 2.8.3.21
   crotonobetainyl-CoA + L-Carnitine <-> crotonobetaine + L-Carnitinyl-CoA  (cytoplasm)
   Genes: caiB

9. Crotonobetaine-CoA Ligase
   crotonobetaine + CoA + ATP -> crotonobetainyl-CoA + Phosphate + ADP  (cytoplasm)
   Genes: caiC

10. NAD(P) transhydrogenase (periplasm), EC 1.6.1.1
   NADP+ [cytoplasm] + NADH [cytoplasm] + 2 H+ [periplasm] -> 2 H+ [cytoplasm] + NAD+ [cytoplasm] + NADPH [cytoplasm]
   Genes: pntB and pntA

11. cytochrome oxidase bd (ubiquinol-8: 2 protons) (periplasm)
   2 H+ [cytoplasm] + Ubiquinol-8 [cytoplasm] + 0.5 O2 [cytoplasm] -> H2O [cytoplasm] + Ubiquinone-8 [cytoplasm] + 2 H+ [periplasm]
   Genes: (appC and appB) or (cydA and cydB)

12. Nitrate reductase (Ubiquinol-8) (periplasm), EC 1.7.99.4
   2 H+ [cytoplasm] + Ubiquinol-8 [cytoplasm] + Nitrate [cytoplasm] -> H2O [cytoplasm] + Ubiquinone-8 [cytoplasm] + Nitrite [cytoplasm] + 2 H+ [periplasm]
   Genes: (((narV and narW) and narY) and narZ) or (((narG and narH) and narJ) and narI)

13. nitrite Reductase (NADH), EC 1.7.1.15, 1.7.1.4
   5 H+ + 3 NADH + Nitrite -> 3 NAD+ + Ammonium + 2 H2O  (cytoplasm)
   Genes: nirB and nirD

14. NAD transhydrogenase, EC 1.6.1.1, 1.6.1.2, 1.6.1.3
   NAD+ + NADPH -> NADP+ + NADH  (cytoplasm)
   Genes: sthA or (pntB and pntA)

15. thioredoxin reductase (NADPH), EC 1.8.1.9
   H+ + Oxidized thioredoxin + NADPH -> NADP+ + Reduced thioredoxin  (cytoplasm)
   Genes: (trxA and trxB) or (trxB and trxC)

16. Carnitine-CoA Ligase
   CoA + L-Carnitine + ATP -> Phosphate + ADP + L-Carnitinyl-CoA  (cytoplasm)
   Genes: caiC

17. Glucose dehydrogenase (ubiquinone-8 as acceptor) (periplasm)
   D-Glucose [periplasm] + Ubiquinone-8 [cytoplasm] + H2O [periplasm] -> Ubiquinol-8 [cytoplasm] + D-Gluconate [periplasm] + H+ [periplasm]
   Genes: gcd or yliI

18. NADH dehydrogenase (ubiquinone-8 & 3 protons) (periplasm), EC 1.6.5.3
   4 H+ [cytoplasm] + NADH [cytoplasm] + Ubiquinone-8 [cytoplasm] -> NAD+ [cytoplasm] + Ubiquinol-8 [cytoplasm] + 3 H+ [periplasm]
   Genes: (((((((((((nuoN and nuoM) and nuoL) and nuoK) and nuoJ) and nuoI) and nuoH) and nuoG) and nuoF) and nuoE) and nuoC) and nuoB) and nuoA

19. D-Carnitine-CoA Ligase
   D-Carnitine + CoA + ATP -> D-carnitinyl-CoA + Phosphate + ADP  (cytoplasm)
   Genes: caiC

20. quinol monooxygenase (Ubiquinol-8)
   Ubiquinol-8 + 2 O2 -> 2 Superoxide anion + 2 H+ + Ubiquinone-8  (cytoplasm)
   Genes: ygiN

21. polyphosphate kinase, EC 2.7.4.1
   Diphosphate + ATP <-> Inorganic triphosphate + ADP  (cytoplasm)
   Genes: ppk

22. succinate dehydrogenase (irreversible), EC 1.3.99.1
   Ubiquinone-8 + Succinate -> Fumarate + Ubiquinol-8  (cytoplasm)
   Genes: ((sdhC and sdhD) and sdhA) and sdhB

23. ATP synthase (four protons for one ATP) (periplasm), EC 3.6.3.14
   Phosphate [cytoplasm] + ADP [cytoplasm] + 4 H+ [periplasm] <-> 3 H+ [cytoplasm] + ATP [cytoplasm] + H2O [cytoplasm]
   Genes: ((((atpF and atpE) and atpB) and ((((atpC and atpD) and atpG) and atpA) and atpH)) and atpI) or (((atpF and atpE) and atpB) and ((((atpC and atpD) and atpG) and atpA) and atpH))

24. D-lactate dehydrogenase, EC 1.1.2.4
   Ubiquinone-8 + D-Lactate -> Pyruvate + Ubiquinol-8  (cytoplasm)
   Genes: dld

25. pyruvate oxidase, EC 1.2.2.2
   Pyruvate + H2O + Ubiquinone-8 -> Ubiquinol-8 + Acetate + CO2  (cytoplasm)
   Genes: poxB

26. cytochrome oxidase bo3 (ubiquinol-8: 4 protons) (periplasm)
   4 H+ [cytoplasm] + Ubiquinol-8 [cytoplasm] + 0.5 O2 [cytoplasm] -> H2O [cytoplasm] + Ubiquinone-8 [cytoplasm] + 4 H+ [periplasm]
   Genes: ((cyoD and cyoC) and cyoB) and cyoA

27. polyphosphate kinase, EC 2.7.4.1
   ATP + Phosphate <-> Diphosphate + ADP  (cytoplasm)
   Genes: ppk

28. NADPH Quinone Reductase (Ubiquinone-8), EC 1.6.99.6
   H+ + NADPH + Ubiquinone-8 -> NADP+ + Ubiquinol-8  (cytoplasm)
   Genes: mdaB

29. L-Lactate dehydrogenase (ubiquinone), EC 1.1.2.3
   L-Lactate + Ubiquinone-8 -> Pyruvate + Ubiquinol-8  (cytoplasm)
   Genes: lldD or ((ykgE and ykgF) and ykgG)

30. cytochrome oxidase bd (menaquinol-8: 2 protons) (periplasm)
   2 H+ [cytoplasm] + Menaquinol 8 [cytoplasm] + 0.5 O2 [cytoplasm] -> Menaquinone 8 [cytoplasm] + H2O [cytoplasm] + 2 H+ [periplasm]
   Genes: appC and appB

31. glycerol-3-phosphate dehydrogenase (menaquinone-8), EC 1.1.99.5
   Menaquinone 8 + Glycerol 3-phosphate -> Menaquinol 8 + Dihydroxyacetone phosphate  (cytoplasm)
   Genes: (glpA and glpB) and glpC

32. Trimethylamine N-oxide reductase (menaquinol 8) (periplasm)
   Trimethylamine N-oxide [periplasm] + Menaquinol 8 [cytoplasm] + H+ [periplasm] -> Menaquinone 8 [cytoplasm] + trimethylamine [periplasm] + H2O [periplasm]
   Genes: (torC and torA) or (torZ and torY)

33. NADH dehydrogenase (menaquinone-8 & 0 protons), EC 1.6.5.3
   Menaquinone 8 + H+ + NADH -> Menaquinol 8 + NAD+  (cytoplasm)
   Genes: ndh

34. Nitrate reductase (Menaquinol-8) (periplasm)
   2 H+ [cytoplasm] + Menaquinol 8 [cytoplasm] + Nitrate [cytoplasm] -> Menaquinone 8 [cytoplasm] + H2O [cytoplasm] + Nitrite [cytoplasm] + 2 H+ [periplasm]
   Genes: (((narV and narW) and narY) and narZ) or (((narG and narH) and narJ) and narI)

35. Formate Dehydrogenase (menaquinone-8) (periplasm), EC 1.2.2.1
   Menaquinone 8 [cytoplasm] + 2 H+ [cytoplasm] + Formate [periplasm] -> Menaquinol 8 [cytoplasm] + CO2 [periplasm] + H+ [periplasm]
   Genes: ((fdnG and fdnH) and fdnI) or ((fdoI and fdoH) and fdoG)

36. quinol monooxygenase (menaquinol 8)
   Menaquinol 8 + 2 O2 -> Menaquinone 8 + 2 Superoxide anion + 2 H+  (cytoplasm)
   Genes: ygiN

37. NADPH Quinone Reductase (Menaquinone-8), EC 1.6.99.6
   Menaquinone 8 + H+ + NADPH -> NADP+ + Menaquinol 8  (cytoplasm)
   Genes: mdaB

38. Dimethyl sulfoxide reductase (Menaquinol 8)
   Menaquinol 8 + Dimethyl sulfoxide -> Menaquinone 8 + H2O + Dimethyl sulfide  (cytoplasm)
   Genes: (((ynfE and ynfF) and ynfG) and ynfH) or ((dmsA and dmsB) and dmsC)

39. L-Lactate dehydrogenase (menaquinone), EC 1.1.2.3
   Menaquinone 8 + L-Lactate -> Menaquinol 8 + Pyruvate  (cytoplasm)
   Genes: lldD or ((ykgE and ykgF) and ykgG)

40. Trimethylamine N-oxide reductase (menaquinol 8)
   H+ + Menaquinol 8 + Trimethylamine N-oxide -> Menaquinone 8 + H2O + trimethylamine  (cytoplasm)
   Genes: ((dmsA and dmsB) and dmsC) or (((ynfE and ynfF) and ynfG) and ynfH)

41. Hydrogenase (menaquinone8: 2 protons) (periplasm), EC 1.18.99.1
   Menaquinone 8 [cytoplasm] + 2 H+ [cytoplasm] + H2 [cytoplasm] -> Menaquinol 8 [cytoplasm] + 2 H+ [periplasm]
   Genes: ((hyaA and hyaB) and hyaC) or (((hybC and hybB) and hybA) and hybO)

42. Dimethyl sulfoxide reductase (Menaquinol 8) (periplasm)
   Menaquinol 8 [cytoplasm] + Dimethyl sulfoxide [periplasm] -> Menaquinone 8 [cytoplasm] + Dimethyl sulfide [periplasm] + H2O [periplasm]
   Genes: torZ and torY

43. NADH dehydrogenase (menaquinone-8 & 3 protons) (periplasm), EC 1.6.5.3
   Menaquinone 8 [cytoplasm] + 4 H+ [cytoplasm] + NADH [cytoplasm] -> Menaquinol 8 [cytoplasm] + NAD+ [cytoplasm] + 3 H+ [periplasm]
   Genes: (((((((((((nuoN and nuoM) and nuoL) and nuoK) and nuoJ) and nuoI) and nuoH) and nuoG) and nuoF) and nuoE) and nuoC) and nuoB) and nuoA

44. glycerol-3-phosphate dehydrogenase (demethylmenaquinone-8), EC 1.1.99.5
   2-Demethylmenaquinone 8 + Glycerol 3-phosphate -> 2-Demethylmenaquinol 8 + Dihydroxyacetone phosphate  (cytoplasm)
   Genes: (glpA and glpB) and glpC

45. Dimethyl sulfoxide reductase (Demethylmenaquinol 8)
   2-Demethylmenaquinol 8 + Dimethyl sulfoxide -> 2-Demethylmenaquinone 8 + H2O + Dimethyl sulfide  (cytoplasm)
   Genes: (dmsA and dmsB) and dmsC

46. NADH dehydrogenase (demethylmenaquinone-8 & 0 protons), EC 1.6.5.3
   H+ + 2-Demethylmenaquinone 8 + NADH -> 2-Demethylmenaquinol 8 + NAD+  (cytoplasm)
   Genes: ndh

47. Trimethylamine N-oxide reductase (demethylmenaquinol 8)
   2-Demethylmenaquinol 8 + H+ + Trimethylamine N-oxide -> 2-Demethylmenaquinone 8 + H2O + trimethylamine  (cytoplasm)
   Genes: (dmsA and dmsB) and dmsC

48. NADH dehydrogenase (demethylmenaquinone-8 & 3 protons) (periplasm), EC 1.6.5.3
   4 H+ [cytoplasm] + 2-Demethylmenaquinone 8 [cytoplasm] + NADH [cytoplasm] -> 2-Demethylmenaquinol 8 [cytoplasm] + NAD+ [cytoplasm] + 3 H+ [periplasm]
   Genes: (((((((((((nuoN and nuoM) and nuoL) and nuoK) and nuoJ) and nuoI) and nuoH) and nuoG) and nuoF) and nuoE) and nuoC) and nuoB) and nuoA

49. Trimethylamine N-oxide reductase (demethylmenaquinol 8) (periplasm)
   Trimethylamine N-oxide [periplasm] + 2-Demethylmenaquinol 8 [cytoplasm] + H+ [periplasm] -> 2-Demethylmenaquinone 8 [cytoplasm] + trimethylamine [periplasm] + H2O [periplasm]
   Genes: (torC and torA) or (torZ and torY)

50. Hydrogenase (Demethylmenaquinone-8: 2 protons) (periplasm), EC 1.18.99.1
   2 H+ [cytoplasm] + 2-Demethylmenaquinone 8 [cytoplasm] + H2 [cytoplasm] -> 2-Demethylmenaquinol 8 [cytoplasm] + 2 H+ [periplasm]
   Genes: ((hyaA and hyaB) and hyaC) or (((hybC and hybB) and hybA) and hybO)

51. Dimethyl sulfoxide reductase (Demethylmenaquinol 8) (periplasm)
   2-Demethylmenaquinol 8 [cytoplasm] + Dimethyl sulfoxide [periplasm] -> 2-Demethylmenaquinone 8 [cytoplasm] + Dimethyl sulfide [periplasm] + H2O [periplasm]
   Genes: torZ and torY

52. NADPH Quinone Reductase (2-Demethylmenaquinone-8), EC 1.6.99.6
   H+ + 2-Demethylmenaquinone 8 + NADPH -> NADP+ + 2-Demethylmenaquinol 8  (cytoplasm)
   Genes: mdaB

Subsystem: Oxidative Phosphorylation